AGORA2 Staphylococcus aureus subsp aureus PB32: Naphthalene degradation
Organism: Staphylococcus aureus subsp aureus PB32
3 reactions and 1 gene.

- 4-Hydroxymethylsalicylate + 2 H+ + NADH + O2 -> 4-Hydroxymethylcatechol + CO2 + H2O + NAD+ in the cytosol. salicylate,NADH:oxygen oxidoreductase (EC 1.14.13.1), encoded by D933_RS0112365.
- 2 H+ + m-Cresotic acid + NADH + O2 -> 4-Methylcatechol + CO2 + H2O + NAD+ in the cytosol. salicylate,NADH:oxygen oxidoreductase (EC 1.14.13.1), encoded by D933_RS0112365.
- 3-Methylsalicylate + 2 H+ + NADH + O2 -> 3-Methylcatechol + CO2 + H2O + NAD+ in the cytosol. salicylate,NADH:oxygen oxidoreductase (EC 1.14.13.1), encoded by D933_RS0112365.